EMBL GEMs Pantoea agglomerans C410P1: Transport, Outer Membrane Porin (part 2 of 2)
Organism: Pantoea agglomerans C410P1
255 reactions and 15 genes.
The model file names no subsystems; reactions are grouped by the subsystem or pathway that their identifiers have in BiGG, VMH, KEGG or MetaCyc, so a group may be only a fragment of its pathway.

128. Glycine betaine transport via diffusion (extracellular to periplasm)
   Glycine betaine [extracellular space] <=> Glycine betaine [periplasm]
   Genes: WP_010255197.1 or WP_031590496.1 or WP_069025211.1 or WP_069026024.1

129. Glycerol-2-phosphate transport via diffusion (extracellular to periplasm)
   Glycerol 2-phosphate [extracellular space] <=> Glycerol 2-phosphate [periplasm]
   Genes: WP_010255197.1 or WP_031590496.1 or WP_069025211.1 or WP_069026024.1

130. Glycerol-3-phosphate transport via diffusion (extracellular to periplasm)
   Glycerol 3-phosphate [extracellular space] <=> Glycerol 3-phosphate [periplasm]
   Genes: WP_010255197.1 or WP_031590496.1 or WP_069025211.1 or WP_069026024.1

131. D-glycerate transport via diffusion (extracellular to periplasm)
   (R)-Glycerate [extracellular space] <=> (R)-Glycerate [periplasm]
   Genes: WP_010255197.1 or WP_031590496.1 or WP_069025211.1 or WP_069026024.1

132. Glycolate transport via diffusion (extracellular to periplasm)
   Glycolate [extracellular space] <=> Glycolate [periplasm]
   Genes: WP_010255197.1 or WP_031590496.1 or WP_069025211.1 or WP_069026024.1

133. Glycerol transport via diffusion (extracellular to periplasm)
   Glycerol [extracellular space] <=> Glycerol [periplasm]
   Genes: WP_010255197.1 or WP_010258904.1 or WP_031590496.1 or WP_069025187.1 or WP_069025211.1 or WP_069026024.1 or WP_069026703.1

134. Glycine transport via diffusion (extracellular to periplasm)
   Glycine [extracellular space] <=> Glycine [periplasm]
   Genes: WP_010255197.1 or WP_031590496.1 or WP_069025211.1 or WP_069026024.1

135. GMP transport via diffusion (extracellular to periplasm)
   GMP [extracellular space] <=> GMP [periplasm]
   Genes: WP_010255197.1 or WP_031590496.1 or WP_069025211.1 or WP_069026024.1

136. Guanosine transport via diffusion (extracellular to periplasm)
   Guanosine [extracellular space] <=> Guanosine [periplasm]
   Genes: WP_010255197.1 or WP_031590496.1 or WP_069025211.1 or WP_069026024.1

137. Glutathione transport via diffusion (extracellular to periplasm)
   Reduced glutathione [extracellular space] <=> Reduced glutathione [periplasm]
   Genes: WP_010255197.1 or WP_031590496.1 or WP_069025211.1 or WP_069026024.1

138. GTP transport via diffusion (extracellular to periplasm)
   GTP [extracellular space] <=> GTP [periplasm]
   Genes: WP_010255197.1 or WP_031590496.1 or WP_069025211.1 or WP_069026024.1

139. Hydrogen peroxide transport via diffusion (external)
   Hydrogen peroxide [extracellular space] <=> Hydrogen peroxide [periplasm]
   Genes: WP_010255197.1 or WP_031590496.1 or WP_069025211.1 or WP_069026024.1

140. H2O transport via diffusion (extracellular to periplasm)
   H2O [extracellular space] <=> H2O [periplasm]
   Genes: ompA [WP_010255028_1] or WP_010255197.1 or WP_010258904.1 or WP_031590496.1 or WP_069025211.1 or WP_069026024.1 or WP_069026703.1 or WP_069027024.1 (can also be spontaneous)

141. H2s transport via diffusion (extracellular to periplasm)
   Hydrogen sulfide [extracellular space] <=> Hydrogen sulfide [periplasm]
   Genes: WP_010255197.1 or WP_031590496.1 or WP_069025211.1 or WP_069026024.1

142. Hydrogen transport via diffusion (extracellular to periplasm)
   H2 [extracellular space] <=> H2 [periplasm]
   Genes: WP_010255197.1 or WP_010258904.1 or WP_031590496.1 or WP_069025211.1 or WP_069026024.1 or WP_069026703.1

143. 3-hydroxycinnamic acid transport via diffusion (extracellular to periplasm)
   3-hydroxycinnamic acid [extracellular space] <=> 3-hydroxycinnamic acid [periplasm]
   Genes: WP_010255197.1 or WP_031590496.1 or WP_069025211.1 or WP_069026024.1

144. Mercury (Hg+2) transport via diffusion (extracellular to periplasm)
   Hg2+ [extracellular space] <=> Hg2+ [periplasm]
   Genes: WP_010255197.1 or WP_031590496.1 or WP_069025211.1 or WP_069026024.1

145. L-histidine transport via diffusion (extracellular to periplasm)
   L-Histidine [extracellular space] <=> L-Histidine [periplasm]
   Genes: WP_010255197.1 or WP_031590496.1 or WP_069025211.1 or WP_069026024.1

146. L-homoserine transport via diffusion (extracellular to periplasm)
   L-Homoserine [extracellular space] <=> L-Homoserine [periplasm]
   Genes: WP_010255197.1 or WP_031590496.1 or WP_069025211.1 or WP_069026024.1

147. 3-(3-hydroxyphenyl)propionate transport via diffusion (extracellular to periplasm)
   3-(3-hydroxy-phenyl)propionate [extracellular space] <=> 3-(3-hydroxy-phenyl)propionate [periplasm]
   Genes: WP_010255197.1 or WP_031590496.1 or WP_069025211.1 or WP_069026024.1

148. Proton transport via diffusion (extracellular to periplasm)
   H+ [extracellular space] <=> H+ [periplasm]
   Genes: WP_010255197.1 or WP_010258904.1 or WP_031590496.1 or WP_069025211.1 or WP_069026024.1 or WP_069026703.1

149. Hexanoate transport via diffusion (extracellular to periplasm)
   Hexanoate (n-C6:0) [extracellular space] <=> Hexanoate (n-C6:0) [periplasm]
   Genes: WP_010255197.1 or WP_031590496.1 or WP_069025211.1 or WP_069026024.1

150. Hypoxanthine transport via diffusion (extracellular to periplasm)
   Hypoxanthine [extracellular space] <=> Hypoxanthine [periplasm]
   Genes: WP_010255197.1 or WP_010258904.1 or WP_031590496.1 or WP_069025211.1 or WP_069026024.1 or WP_069026703.1

151. Citrate transport via diffusion extracellular to periplasm
   Isocitrate [extracellular space] <=> Isocitrate [periplasm]
   Genes: I6L77_RS21740 [WP_010246887_1] or WP_010255197.1 or WP_031590496.1 or WP_031593982.1 or WP_069025211.1

152. L-idonate transport via diffusion (extracellular to periplasm)
   L-Idonate [extracellular space] <=> L-Idonate [periplasm]
   Genes: WP_010255197.1 or WP_031590496.1 or WP_069025211.1 or WP_069026024.1

153. L-isoleucine transport via diffusion (extracellular to periplasm)
   L-Isoleucine [extracellular space] <=> L-Isoleucine [periplasm]
   Genes: WP_010255197.1 or WP_010258904.1 or WP_031590496.1 or WP_069025211.1 or WP_069026024.1 or WP_069026703.1

154. IMP transport via diffusion (extracellular to periplasm)
   IMP [extracellular space] <=> IMP [periplasm]
   Genes: WP_010255197.1 or WP_031590496.1 or WP_069025211.1 or WP_069026024.1

155. Indole transport via diffusion (extracellular to periplasm)
   Indole [extracellular space] <=> Indole [periplasm]
   Genes: WP_010255197.1 or WP_031590496.1 or WP_069025211.1 or WP_069026024.1

156. Inositol transport via diffusion (extracellular to periplasm)
   Myo-Inositol [extracellular space] <=> Myo-Inositol [periplasm]
   Genes: WP_010255197.1 or WP_031590496.1 or WP_069025211.1 or WP_069026024.1

157. Isethionate transport via diffusion (extracellular to periplasm)
   Isethionic acid [extracellular space] <=> Isethionic acid [periplasm]
   Genes: WP_010255197.1 or WP_010258904.1 or WP_031590496.1 or WP_069025211.1 or WP_069026024.1 or WP_069026703.1

158. Potassium transport via diffusion (extracellular to periplasm)
   Potassium [extracellular space] <=> Potassium [periplasm]
   Genes: WP_010255197.1 or WP_010258904.1 or WP_031590496.1 or WP_069025211.1 or WP_069026024.1 or WP_069026703.1

159. L-alanyl-D-glutamate transport via diffusion (extracellular to periplasm)
   L-alanine-D-glutamate [extracellular space] <=> L-alanine-D-glutamate [periplasm]
   Genes: WP_010255197.1 or WP_031590496.1 or WP_069025211.1 or WP_069026024.1

160. Lactose transport via diffusion (extracellular to periplasm)
   Lactose [extracellular space] <=> Lactose [periplasm]
   Genes: WP_010255197.1 or WP_031590496.1 or WP_069025211.1 or WP_069026024.1

161. L-leucine transport via diffusion (extracellular to periplasm)
   L-Leucine [extracellular space] <=> L-Leucine [periplasm]
   Genes: WP_010255197.1 or WP_010258904.1 or WP_031590496.1 or WP_069025211.1 or WP_069026024.1 or WP_069026703.1

162. Lipoate transport via diffusion (extracellular to periplasm)
   Lipoate [extracellular space] <=> Lipoate [periplasm]
   Genes: WP_010255197.1 or WP_031590496.1 or WP_069025211.1 or WP_069026024.1

163. L-lactate transport via diffusion (extracellular to periplasm)
   L-Lactate [extracellular space] <=> L-Lactate [periplasm]
   Genes: WP_010255197.1 or WP_031590496.1 or WP_069025211.1 or WP_069026024.1

164. L-lysine transport via diffusion (extracellular to periplasm)
   L-Lysine [extracellular space] <=> L-Lysine [periplasm]
   Genes: WP_010255197.1 or WP_010258904.1 or WP_031590496.1 or WP_069025211.1 or WP_069026024.1 or WP_069026703.1

165. L-Lyxose transport via diffusion (extracellular to periplasm)
   L-Lyxose [extracellular space] <=> L-Lyxose [periplasm]
   Genes: WP_010255197.1 or WP_031590496.1 or WP_069025211.1 or WP_069026024.1

166. D-Malate transport via diffusion (extracellular to periplasm)
   D-Malate [extracellular space] <=> D-Malate [periplasm]
   Genes: WP_010255197.1 or WP_031590496.1 or WP_069025211.1 or WP_069026024.1

167. Malate transport via diffusion (extracellular to periplasm)
   L-Malate [extracellular space] <=> L-Malate [periplasm]
   Genes: WP_010255197.1 or WP_031590496.1 or WP_069025211.1 or WP_069026024.1

168. Mannose 6-phosphate transport via diffusion (extracellular to periplasm)
   D-Mannose 6-phosphate [extracellular space] <=> D-Mannose 6-phosphate [periplasm]
   Genes: WP_010255197.1 or WP_031590496.1 or WP_069025211.1 or WP_069026024.1

169. 2-O-alpha-mannosyl-D-glycerate transport via diffusion (extracellular to periplasm)
   2(alpha-D-Mannosyl)-D-glycerate [extracellular space] <=> 2(alpha-D-Mannosyl)-D-glycerate [periplasm]
   Genes: WP_010255197.1 or WP_031590496.1 or WP_069025211.1 or WP_069026024.1

170. D-mannose transport via diffusion (extracellular to periplasm)
   D-Mannose [extracellular space] <=> D-Mannose [periplasm]
   Genes: WP_010255197.1 or WP_031590496.1 or WP_069025211.1 or WP_069026024.1

171. Melibiose transport via diffusion (extracellular to periplasm)
   Melibiose [extracellular space] <=> Melibiose [periplasm]
   Genes: WP_010255197.1 or WP_031590496.1 or WP_069025211.1 or WP_069026024.1

172. Methanol transport via diffusion (extracellular to periplasm)
   Methanol [extracellular space] <=> Methanol [periplasm]
   Genes: WP_010255197.1 or WP_010258904.1 or WP_031590496.1 or WP_069025211.1 or WP_069026024.1 or WP_069026703.1

173. L-methionine S-oxide diffusion (extracellular)
   L-Methionine Sulfoxide [extracellular space] <=> L-Methionine Sulfoxide [periplasm]
   Genes: WP_010255197.1 or WP_031590496.1 or WP_069025211.1 or WP_069026024.1

174. L-methionine R-oxide diffusion (extracellular)
   L-methionine-R-sulfoxide [extracellular space] <=> L-methionine-R-sulfoxide [periplasm]
   Genes: WP_010255197.1 or WP_031590496.1 or WP_069025211.1 or WP_069026024.1

175. L-methionine transport via diffusion (extracellular to periplasm)
   L-Methionine [extracellular space] <=> L-Methionine [periplasm]
   Genes: WP_010255197.1 or WP_031590496.1 or WP_069025211.1 or WP_069026024.1

176. Magnesium (Mg+2) transport via diffusion (extracellular to periplasm)
   Magnesium [extracellular space] <=> Magnesium [periplasm]
   Genes: WP_010255197.1 or WP_010258904.1 or WP_031590496.1 or WP_069025211.1 or WP_069026024.1 or WP_069026703.1

177. Minocycline transport via diffusion (extracellular to periplasm)
   Minocycline [extracellular space] <=> Minocycline [periplasm]
   Genes: WP_010255197.1 or WP_031590496.1 or WP_069025211.1 or WP_069026024.1

178. S-methyl-L-methionine transport via diffusion (extracellular to periplasm)
   S-Methyl-L-methionine [extracellular space] <=> S-Methyl-L-methionine [periplasm]
   Genes: WP_010255197.1 or WP_031590496.1 or WP_069025211.1 or WP_069026024.1

179. Mannitol transport via diffusion (extracellular to periplasm)
   D-Mannitol [extracellular space] <=> D-Mannitol [periplasm]
   Genes: WP_010255197.1 or WP_031590496.1 or WP_069025211.1 or WP_069026024.1

180. Manganese (Mn+2) transport via diffusion (extracellular to periplasm)
   Mn2+ [extracellular space] <=> Mn2+ [periplasm]
   Genes: WP_010255197.1 or WP_010258904.1 or WP_031590496.1 or WP_069025211.1 or WP_069026024.1 or WP_069026703.1

181. Molybdate transport via diffusion (extracellular to periplasm)
   Molybdate [extracellular space] <=> Molybdate [periplasm]
   Genes: WP_010255197.1 or WP_010258904.1 or WP_031590496.1 or WP_069025211.1 or WP_069026024.1 or WP_069026703.1

182. Methanesulfonate transport via diffusion (extracellular to periplasm)
   Methanesulfonate [extracellular space] <=> Methanesulfonate [periplasm]
   Genes: WP_010255197.1 or WP_010258904.1 or WP_031590496.1 or WP_069025211.1 or WP_069026024.1 or WP_069026703.1

183. Nitrious oxide transport via diffusion (extracellular to periplasm)
   Nitrous oxide [extracellular space] <=> Nitrous oxide [periplasm]
   Genes: WP_010255197.1 or WP_031590496.1 or WP_069025211.1 or WP_069026024.1

184. Nicotinic acid transport via diffusion (extracellular to periplasm)
   Nicotinate [extracellular space] <=> Nicotinate [periplasm]
   Genes: WP_010255197.1 or WP_031590496.1 or WP_069025211.1 or WP_069026024.1

185. Sodium transport via diffusion (extracellular to periplasm)
   Sodium [extracellular space] <=> Sodium [periplasm]
   Genes: WP_010255197.1 or WP_010258904.1 or WP_031590496.1 or WP_069025211.1 or WP_069026024.1 or WP_069026703.1

186. Ammonia transport via diffusion (extracellular to periplasm)
   Ammonium [extracellular space] <=> Ammonium [periplasm]
   Genes: WP_010255197.1 or WP_010258904.1 or WP_031590496.1 or WP_069025211.1 or WP_069026024.1 or WP_069026703.1 (can also be spontaneous)

187. Nickel transport via diffusion (extracellular to periplasm)
   Nickel [extracellular space] <=> Nickel [periplasm]
   Genes: WP_010255197.1 or WP_010258904.1 or WP_031590496.1 or WP_069025211.1 or WP_069026024.1 or WP_069026703.1

188. NMN transport via diffusion (extracellular to periplasm)
   NMN [extracellular space] <=> NMN [periplasm]
   Genes: WP_010255197.1 or WP_031590496.1 or WP_069025211.1 or WP_069026024.1

189. Nitrite transport via diffusion (extracellular to periplasm)
   Nitrite [extracellular space] <=> Nitrite [periplasm]
   Genes: WP_010255197.1 or WP_010258904.1 or WP_031590496.1 or WP_069025211.1 or WP_069026024.1 or WP_069026703.1

190. Nitrate transport via diffusion (extracellular to periplasm)
   Nitrate [extracellular space] <=> Nitrate [periplasm]
   Genes: WP_010255197.1 or WP_010258904.1 or WP_031590496.1 or WP_069025211.1 or WP_069026024.1 or WP_069026703.1

191. Nitric oxide transport via diffusion (extracellular to periplasm)
   Nitric oxide [extracellular space] <=> Nitric oxide [periplasm]
   Genes: WP_010255197.1 or WP_031590496.1 or WP_069025211.1 or WP_069026024.1

192. Oxygen transport via diffusion (extracellular to periplasm)
   O2 [extracellular space] <=> O2 [periplasm]
   Genes: WP_010255197.1 or WP_031590496.1 or WP_069025211.1 or WP_069026024.1

193. Oxaloacetate transport via diffusion extracellular to periplasm, EC 5.3.2.2
   Oxaloacetate [extracellular space] <=> Oxaloacetate [periplasm]
   Genes: I6L77_RS21740 [WP_010246887_1] or WP_010255197.1 or WP_031590496.1 or WP_031593982.1 or WP_069025211.1

194. Octanoate transport via diffusion (extracellular to periplasm)
   Octanoate (n-C8:0) [extracellular space] <=> Octanoate (n-C8:0) [periplasm]
   Genes: WP_010255197.1 or WP_031590496.1 or WP_069025211.1 or WP_069026024.1

195. Ornithine transport via diffusion (extracellular to periplasm)
   Ornithine [extracellular space] <=> Ornithine [periplasm]
   Genes: WP_010255197.1 or WP_031590496.1 or WP_069025211.1 or WP_069026024.1

196. Orotate transport via diffusion (extracellular to periplasm)
   Orotate [extracellular space] <=> Orotate [periplasm]
   Genes: WP_010255197.1 or WP_031590496.1 or WP_069025211.1 or WP_069026024.1

197. Phenethylacetaldehyde transport via diffusion (extracellular to periplasm)
   Phenylacetaldehyde [extracellular space] <=> Phenylacetaldehyde [periplasm]
   Genes: WP_010255197.1 or WP_031590496.1 or WP_069025211.1 or WP_069026024.1

198. L-phenylalanine transport via diffusion (extracellular to periplasm)
   L-Phenylalanine [extracellular space] <=> L-Phenylalanine [periplasm]
   Genes: WP_010255197.1 or WP_031590496.1 or WP_069025211.1 or WP_069026024.1

199. Phosphate transport via diffusion (extracellular to periplasm)
   Phosphate [extracellular space] <=> Phosphate [periplasm]
   Genes: WP_010255197.1 or WP_010258904.1 or WP_031590496.1 or WP_069025211.1 or WP_069026024.1 or WP_069026703.1

200. Pantothenate transport via diffusion (extracellular to periplasm)
   (R)-Pantothenate [extracellular space] <=> (R)-Pantothenate [periplasm]
   Genes: WP_010255197.1 or WP_031590496.1 or WP_069025211.1 or WP_069026024.1

201. Propanal transport via diffusion (extracellular to periplasm)
   Propanal [extracellular space] <=> Propanal [periplasm]
   Genes: WP_010255197.1 or WP_031590496.1 or WP_069025211.1 or WP_069026024.1

202. Propionate transport via diffusion
   Propionate (n-C3:0) [extracellular space] <=> Propionate (n-C3:0) [periplasm]
   Genes: WP_010255197.1 or WP_010258904.1 or WP_031590496.1 or WP_069025211.1 or WP_069026024.1 or WP_069026703.1

203. 3-phenylpropionate transport via diffusion (extracellular to periplasm)
   Phenylpropanoate [extracellular space] <=> Phenylpropanoate [periplasm]
   Genes: WP_010255197.1 or WP_031590496.1 or WP_069025211.1 or WP_069026024.1

204. L-Prolinylglycine transport via diffusion (extracellular to periplasm)
   L-Prolinylglycine [extracellular space] <=> L-Prolinylglycine [periplasm]
   Genes: WP_010255197.1 or WP_031590496.1 or WP_069025211.1 or WP_069026024.1

205. L-proline transport via diffusion (extracellular to periplasm)
   L-Proline [extracellular space] <=> L-Proline [periplasm]
   Genes: WP_010255197.1 or WP_031590496.1 or WP_069025211.1 or WP_069026024.1

206. Psicoselysine transporter via diffusion (extracellular)
   Psicoselysine [extracellular space] <=> Psicoselysine [periplasm]
   Genes: WP_010255197.1 or WP_031590496.1 or WP_069025211.1 or WP_069026024.1

207. Putrescine transport via diffusion (extracellular to periplasm)
   Putrescine [extracellular space] <=> Putrescine [periplasm]
   Genes: WP_010255197.1 or WP_031590496.1 or WP_069025211.1 or WP_069026024.1

208. Pyridoxine transport via diffusion (extracellular)
   Pyridoxine [extracellular space] <=> Pyridoxine [periplasm]
   Genes: WP_010255197.1 or WP_031590496.1 or WP_069025211.1 or WP_069026024.1

209. Pyridoxal transport via diffusion (extracellular)
   Pyridoxal [extracellular space] <=> Pyridoxal [periplasm]
   Genes: WP_010255197.1 or WP_031590496.1 or WP_069025211.1 or WP_069026024.1

210. Pyruvate transport via diffusion (extracellular to periplasm)
   Pyruvate [extracellular space] <=> Pyruvate [periplasm]
   Genes: WP_010255197.1 or WP_010258904.1 or WP_031590496.1 or WP_069025211.1 or WP_069026024.1 or WP_069026703.1

211. Quinate transport via diffusion (extracellular to periplasm)
   Quinate [extracellular space] <=> Quinate [periplasm]
   Genes: WP_010255197.1 or WP_031590496.1 or WP_069025211.1 or WP_069026024.1

212. Raffinose transport transport via diffusion extracellular to periplasm
   Raffinose [extracellular space] <=> Raffinose [periplasm]
   Genes: I6L77_RS21740 [WP_010246887_1] or WP_010255197.1 or WP_010670085.1 or WP_031590496.1 or WP_031593982.1 or WP_069025211.1 or WP_069026024.1

213. Ribose transport via diffusion (extracellular to periplasm)
   D-Ribose [extracellular space] <=> D-Ribose [periplasm]
   Genes: WP_010255197.1 or WP_031590496.1 or WP_069025211.1 or WP_069026024.1

214. L-rhamnose transport via diffusion (extracellular to periplasm)
   L-Rhamnose [extracellular space] <=> L-Rhamnose [periplasm]
   Genes: WP_010255197.1 or WP_031590496.1 or WP_069025211.1 or WP_069026024.1

215. L-serine transport via diffusion (extracellular to periplasm)
   L-Serine [extracellular space] <=> L-Serine [periplasm]
   Genes: WP_010255197.1 or WP_031590496.1 or WP_069025211.1 or WP_069026024.1

216. Shikimate transport via diffusion (extracellular to periplasm)
   Shikimate [extracellular space] <=> Shikimate [periplasm]
   Genes: WP_010255197.1 or WP_031590496.1 or WP_069025211.1 or WP_069026024.1

217. Sulfite transport via diffusion (extracellular to periplasm)
   Sulfite [extracellular space] <=> Sulfite [periplasm]
   Genes: WP_010255197.1 or WP_010258904.1 or WP_031590496.1 or WP_069025211.1 or WP_069026024.1 or WP_069026703.1

218. Sulfate transport via diffusion (extracellular to periplasm)
   Sulfate [extracellular space] <=> Sulfate [periplasm]
   Genes: WP_010255197.1 or WP_010258904.1 or WP_031590496.1 or WP_069025211.1 or WP_069026024.1 or WP_069026703.1

219. Spermidine transport via diffusion (extracellular to periplasm)
   Spermidine [extracellular space] <=> Spermidine [periplasm]
   Genes: WP_010255197.1 or WP_031590496.1 or WP_069025211.1 or WP_069026024.1

220. Succinate transport via diffusion (extracellular to periplasm)
   Succinate [extracellular space] <=> Succinate [periplasm]
   Genes: WP_010255197.1 or WP_031590496.1 or WP_069025211.1 or WP_069026024.1

221. Sucrose transport transport via diffusion (extracellular to periplasm)
   Sucrose [extracellular space] <=> Sucrose [periplasm]
   Genes: WP_010255197.1 or WP_031590496.1 or WP_031593101.1 or WP_069025211.1 or WP_069026024.1

222. Sucrose transport via permease
   Sucrose [periplasm] => Sucrose [cytosol]
   Genes: tmaR [WP_004571340_1]

223. Sulfoaceate transport via diffusion (extracellular to periplasm)
   Sulfoacetate [extracellular space] <=> Sulfoacetate [periplasm]
   Genes: WP_010255197.1 or WP_010258904.1 or WP_031590496.1 or WP_069025211.1 or WP_069026024.1 or WP_069026703.1

224. D-tartrate transport via diffusion (extracellular to periplasm)
   D-tartrate [extracellular space] <=> D-tartrate [periplasm]
   Genes: WP_010255197.1 or WP_031590496.1 or WP_069025211.1 or WP_069026024.1

225. Tartrate transport via diffusion (extracellular to periplasm)
   L-tartrate [extracellular space] <=> L-tartrate [periplasm]
   Genes: WP_010255197.1 or WP_031590496.1 or WP_069025211.1 or WP_069026024.1

226. Taurine transport via diffusion (extracellular to periplasm)
   Taurine [extracellular space] <=> Taurine [periplasm]
   Genes: WP_010255197.1 or WP_010258904.1 or WP_031590496.1 or WP_069025211.1 or WP_069026024.1 or WP_069026703.1

227. Thiocyanate transport via diffusion (extracellular to periplasm)
   Thiocyanate [extracellular space] <=> Thiocyanate [periplasm]
   Genes: WP_010255197.1 or WP_031590496.1 or WP_069025211.1 or WP_069026024.1

228. Tetrathionate transport via diffusion extracellular to periplasm
   Tetrathionate [extracellular space] <=> Tetrathionate [periplasm]
   Genes: I6L77_RS21740 [WP_010246887_1] or WP_010255197.1 or WP_031590496.1 or WP_031593982.1 or WP_069025211.1

229. Thymidine transport via diffusion (extracellular to periplasm)
   Thymidine [extracellular space] <=> Thymidine [periplasm]
   Genes: WP_010255197.1 or WP_031590496.1 or WP_069025211.1 or WP_069026024.1

230. Thiamine transport via diffusion (extracellular to periplasm)
   Thiamin [extracellular space] <=> Thiamin [periplasm]
   Genes: WP_010255197.1 or WP_031590496.1 or WP_069025211.1 or WP_069026024.1

231. Phospho-L-threonine transport via diffusion (extracellular to periplasm)
   L-Threonine O-3-phosphate [extracellular space] <=> L-Threonine O-3-phosphate [periplasm]
   Genes: WP_010255197.1 or WP_031590496.1 or WP_069025211.1 or WP_069026024.1

232. L-threonine transport via diffusion (extracellular to periplasm)
   L-Threonine [extracellular space] <=> L-Threonine [periplasm]
   Genes: WP_010255197.1 or WP_031590496.1 or WP_069025211.1 or WP_069026024.1

233. Thymine transport via diffusion (extracellular to periplasm)
   Thymine [extracellular space] <=> Thymine [periplasm]
   Genes: WP_010255197.1 or WP_031590496.1 or WP_069025211.1 or WP_069026024.1

234. Trimethylamine N-oxide transport via diffusion (extracellular to periplasm)
   Trimethylamine N-oxide [extracellular space] <=> Trimethylamine N-oxide [periplasm]
   Genes: WP_010255197.1 or WP_031590496.1 or WP_069025211.1 or WP_069026024.1

235. Trimethylamine transport via diffusion (extracellular to periplasm)
   Trimethylamine [extracellular space] <=> Trimethylamine [periplasm]
   Genes: WP_010255197.1 or WP_031590496.1 or WP_069025211.1 or WP_069026024.1

236. Trehalose transport via diffusion (extracellular to periplasm)
   Trehalose [extracellular space] <=> Trehalose [periplasm]
   Genes: WP_010255197.1 or WP_031590496.1 or WP_069025211.1 or WP_069026024.1

237. L-tryptophan transport via diffusion (extracellular to periplasm)
   L-Tryptophan [extracellular space] <=> L-Tryptophan [periplasm]
   Genes: WP_010255197.1 or WP_031590496.1 or WP_069025211.1 or WP_069026024.1

238. Thiosulfate transport via diffusion (extracellular to periplasm)
   Thiosulfate [extracellular space] <=> Thiosulfate [periplasm]
   Genes: WP_010255197.1 or WP_010258904.1 or WP_031590496.1 or WP_069025211.1 or WP_069026024.1 or WP_069026703.1

239. Tetracycline transport via diffusion (extracellular to periplasm)
   Tetracycline [extracellular space] <=> Tetracycline [periplasm]
   Genes: WP_010255197.1 or WP_031590496.1 or WP_069025211.1 or WP_069026024.1

240. Tyramine transport via diffusion (extracellular to periplasm)
   Tyramine [extracellular space] <=> Tyramine [periplasm]
   Genes: WP_010255197.1 or WP_031590496.1 or WP_069025211.1 or WP_069026024.1

241. L-tyrosine transport via diffusion (extracellular to periplasm)
   L-Tyrosine [extracellular space] <=> L-Tyrosine [periplasm]
   Genes: WP_010255197.1 or WP_031590496.1 or WP_069025211.1 or WP_069026024.1

242. UDP-N-acetyl-D-glucosamine transport via diffusion (extracellular to periplasm)
   UDP-N-acetyl-D-glucosamine [extracellular space] <=> UDP-N-acetyl-D-glucosamine [periplasm]
   Genes: WP_010255197.1 or WP_031590496.1 or WP_069025211.1 or WP_069026024.1

243. UDP-N-acetyl-D-galactosamine transport via diffusion (extracellular to periplasm)
   UDP-N-acetyl-D-galactosamine [extracellular space] <=> UDP-N-acetyl-D-galactosamine [periplasm]
   Genes: WP_010255197.1 or WP_031590496.1 or WP_069025211.1 or WP_069026024.1

244. UDPgalactose transport via diffusion (extracellular to periplasm)
   UDPgalactose [extracellular space] <=> UDPgalactose [periplasm]
   Genes: WP_010255197.1 or WP_031590496.1 or WP_069025211.1 or WP_069026024.1

245. UDP-D-glucuronate transport via diffusion (extracellular to periplasm)
   UDP-D-glucuronate [extracellular space] <=> UDP-D-glucuronate [periplasm]
   Genes: WP_010255197.1 or WP_031590496.1 or WP_069025211.1 or WP_069026024.1

246. UDPglucose transport via diffusion (extracellular to periplasm)
   UDPglucose [extracellular space] <=> UDPglucose [periplasm]
   Genes: WP_010255197.1 or WP_031590496.1 or WP_069025211.1 or WP_069026024.1

247. UMP transport via diffusion (extracellular to periplasm)
   UMP [extracellular space] <=> UMP [periplasm]
   Genes: WP_010255197.1 or WP_031590496.1 or WP_069025211.1 or WP_069026024.1

248. Uracil transport via diffusion (extracellular to periplasm)
   Uracil [extracellular space] <=> Uracil [periplasm]
   Genes: WP_010255197.1 or WP_031590496.1 or WP_069025211.1 or WP_069026024.1

249. Urea transport via diffusion (extracellular to periplasm)
   Urea [extracellular space] <=> Urea [periplasm]
   Genes: WP_010255197.1 or WP_031590496.1 or WP_069025211.1 or WP_069026024.1

250. L-valine transport via diffusion (extracellular to periplasm)
   L-Valine [extracellular space] <=> L-Valine [periplasm]
   Genes: WP_010255197.1 or WP_010258904.1 or WP_031590496.1 or WP_069025211.1 or WP_069026024.1 or WP_069026703.1

251. Xanthine transport via diffusion (extracellular to periplasm)
   Xanthine [extracellular space] <=> Xanthine [periplasm]
   Genes: WP_010255197.1 or WP_031590496.1 or WP_069025211.1 or WP_069026024.1

252. XMP transport via diffusion (extracellular to periplasm)
   Xanthosine 5'-phosphate [extracellular space] <=> Xanthosine 5'-phosphate [periplasm]
   Genes: WP_010255197.1 or WP_031590496.1 or WP_069025211.1 or WP_069026024.1

253. Xanthosine transport via diffusion (extracellular to periplasm)
   Xanthosine [extracellular space] <=> Xanthosine [periplasm]
   Genes: WP_010255197.1 or WP_031590496.1 or WP_069025211.1 or WP_069026024.1

254. D-xylose transport via diffusion (extracellular to periplasm)
   D-Xylose [extracellular space] <=> D-Xylose [periplasm]
   Genes: WP_010255197.1 or WP_031590496.1 or WP_069025211.1 or WP_069026024.1

255. Zinc (Zn+2) transport via diffusion (extracellular to periplasm)
   Zinc [extracellular space] <=> Zinc [periplasm]
   Genes: WP_010255197.1 or WP_010258904.1 or WP_031590496.1 or WP_069025211.1 or WP_069026024.1 or WP_069026703.1